# Cardiolipin Biosynthesis CL(16:1(9Z)/18:0/22:5(4Z,7Z,10Z,13Z,16Z)/20:4(5Z,8Z,11Z,14Z)) (SMP0284308)

Organism: Mus musculus
Category: Metabolite Pathway / Metabolic

## Description
Cardiolipin (CL) is an important component of the inner mitochondrial membrane where it constitutes about 20% of the total lipid composition. It is essential for the optimal function of numerous enzymes that are involved in mitochondrial energy metabolism (Wikipedia). Cardiolipin biosynthesis occurs mainly in the mitochondria, but there also exists an alternative synthesis route for CDP-diacylglycerol that takes place in the endoplasmic reticulum. This second route may supplement this pathway. All membrane-localized enzymes are coloured dark green in the image. First, dihydroxyacetone phosphate (or glycerone phosphate) from glycolysis is used by the cytosolic enzyme glycerol-3-phosphate dehydrogenase [NAD(+)] to synthesize sn-glycerol 3-phosphate. Second, the mitochondrial outer membrane enzyme glycerol-3-phosphate acyltransferase esterifies an acyl-group to the sn-1 position of sn-glycerol 3-phosphate to form 1-acyl-sn-glycerol 3-phosphate (lysophosphatidic acid or LPA). Third, the enzyme 1-acyl-sn-glycerol-3-phosphate acyltransferase converts LPA into phosphatidic acid (PA or 1,2-diacyl-sn-glycerol 3-phosphate) by esterifying an acyl-group to the sn-2 position of the glycerol backbone. PA is then transferred to the inner mitochondrial membrane to continue cardiolipin synthesis. Fourth, magnesium-dependent phosphatidate cytidylyltransferase catalyzes the conversion of PA into CDP-diacylglycerol. Fifth, CDP-diacylglycerol--glycerol-3-phosphate 3-phosphatidyltransferase synthesizes phosphatidylglycerophosphate (PGP). Sixth, phosphatidylglycerophosphatase and protein-tyrosine phosphatase dephosphorylates PGP to form phosphatidylglycerol (PG). Last, cardiolipin synthase catalyzes the synthesis of cardiolipin by transferring a phosphatidyl group from a second CDP-diacylglycerol to PG. It requires a divalent metal cation cofactor.

## Reactions among these elements
1. Dihydroxyacetone phosphate + NADH => Glycerol 3-phosphate + NAD; catalysed by Glycerol-3-phosphate dehydrogenase [NAD(+)], cytoplasmic (Gpd1)
2. LysoPA(16:1(9Z)/0:0) + Stearoyl-CoA => PA(16:1(9Z)/18:0) + Coenzyme A; catalysed by 1-Acyl-sn-glycerol-3-phosphate acyltransferase epsilon (Agpat5)
3. Cytidine triphosphate + PA(16:1(9Z)/18:0) => Pyrophosphate + CDP-DG(16:1(9Z)/18:0); catalysed by Phosphatidate cytidylyltransferase 2 (Cds2)
4. CDP-DG(16:1(9Z)/18:0) + Glycerol 3-phosphate => PGP(16:1(9Z)/18:0) + Cytidine monophosphate; catalysed by CDP-diacylglycerol--glycerol-3-phosphate 3-phosphatidyltransferase, mitochondrial (Pgs1)

## Proteins
Glycerol-3-phosphate dehydrogenase [NAD(+)], cytoplasmic (Gpd1, P13707); Glycerol-3-phosphate dehydrogenase [NAD(+)], cytoplasmic (Gpd1, Q5DTS5); 1-Acyl-sn-glycerol-3-phosphate acyltransferase epsilon (Agpat5, Q9D1E8); 1-acyl-sn-glycerol-3-phosphate acyltransferase epsilon (Agpat5, Q8CGN6); Phosphatidate cytidylyltransferase 2 (Cds2, Q99L43); Phosphatidate cytidylyltransferase 2 (Cds2, Q6NSU1); CDP-diacylglycerol--glycerol-3-phosphate 3-phosphatidyltransferase, mitochondrial (Pgs1, Q8BHF7); CDP-diacylglycerol--glycerol-3-phosphate 3-phosphatidyltransferase, mitochondrial (Pgs1, Q8R4R7); Phosphatidylglycerophosphatase and protein-tyrosine phosphatase 1 (Ptpmt1, Q66GT5); Phosphatidylglycerophosphatase and protein-tyrosine phosphatase 1 (Ptpmt1, Q9D622); Glycerol-3-phosphate acyltransferase; Cardiolipin synthase

## Genes in the diagram
Gpam, Crls1

## Metabolites
CDP-DG(16:1(9Z)/18:0); CDP-DG(22:5(4Z,7Z,10Z,13Z,16Z)/20:4(5Z,8Z,11Z,14Z)); Coenzyme A; Cytidine monophosphate; Cytidine triphosphate; Dihydroxyacetone phosphate; Glycerol 3-phosphate; Hydrogen Ion; LysoPA(16:1(9Z)/0:0); NAD; NADH; PA(16:1(9Z)/18:0); PG(16:0/16:0); PGP(16:1(9Z)/18:0); Phosphate; Pyrophosphate; Stearoyl-CoA; Water

## References
PMID 3027100, PMID 3755721, PMID 3015943, PMID 1721057, PMID 16682971, PMID 16141072